AlgaGEM (anvasquezre/cobrapy_pipeline): Phenylalanine metabolism
Organism: an organism or community that the file does not name
10 reactions and 90 genes.

1. aspartate aminotransferase, cytoplasmic isozyme 2 / transaminase A (ASP4) (R00694_c), EC 2.6.1.1
   L-Phenylalanine_c + 2-Oxoglutarate_c <-> Phenylpyruvate + L-Glutamate_c  (cytosol)
   Genes: CHLREDRAFT_103841 or CHLREDRAFT_118364 or CHLREDRAFT_126943 or CHLREDRAFT_174097 or CHLREDRAFT_186959 or CHLREDRAFT_191703

2. 4-hydroxyphenylpyruvate dioxygenase (HPD) (R01372_c), EC 1.13.11.27
   Phenylpyruvate + Oxygen_c -> 2-Hydroxyphenylacetate + CO2_c  (cytosol)
   Genes: CHLREDRAFT_137761 or CHLREDRAFT_149028

3. CHLREDRAFT_170481 hypothetical protein  [SP:A8IQJ2_CHLRE] (R01378_c)
   Phenylpyruvate <-> enol-Phenylpyruvate  (cytosol)
   Genes: CHLREDRAFT_170481

4. phenylalanine ammonia-lyase 1 (PAL1) (R00697_c), EC 4.3.1.5
   L-Phenylalanine_c <-> trans-Cinnamate + NH3_c  (cytosol)
   Genes: At2g37040 or At3g10340 or At3g53260 or At5g04230

5. trans-cinnamate 4-monooxygenase / cinnamic acid 4-hydroxylase (C4H) (CA4H) / cytochrome P450 73 (CYP73) (CYP73A5) (R02253_c), EC 1.14.13.11
   trans-Cinnamate + Oxygen_c + NADPH + H+_c -> 4-Coumarate + NADP+ + H2O_c  (cytosol)
   Genes: At2g30490

6. CHLREDRAFT_205744 FAD-dependent oxidoreductase  [SP:A8ISJ7_CHLRE] (R01374_c)
   D-Phenylalanine + H2O_c + Acceptor -> Phenylpyruvate + NH3_c + Reduced acceptor  (cytosol)
   Genes: CHLREDRAFT_205744

7. copper amine oxidase, putative (R02613_c), EC 1.4.3.6
   Phenethylamine + Oxygen_c + H2O_c -> Phenylacetaldehyde + NH3_c + H2O2  (cytosol)
   Genes: CHLREDRAFT_176519 or CHLREDRAFT_178662 or CHLREDRAFT_187700 or CHLREDRAFT_206147

8. peroxidase, putative (R00698_c), EC 1.11.1.7
   L-Phenylalanine_c -> 2-Phenylacetamide  (cytosol)
   Genes: At1g05240 or At1g05260 or At1g14540 or At1g14550 or At1g24110 or At1g30870 or At1g34510 or At1g44970 or At1g49570 or At1g68850 or At1g71695 or At2g18140 or At2g18150 or At2g18980 or At2g22420 or At2g24800 or At2g34060 or At2g35380 or At2g37130 or At2g38380 or At2g38390 or At2g39040 or At2g41480 or At2g43480 or At3g01190 or At3g03670 or At3g17070 or At3g21770 or At3g28200 or At3g49110 or At3g49120 or At3g49960 or At4g08770 or At4g08780 or At4g11290 or At4g16270 or At4g17690 or At4g21960 or At4g26010 or At4g30170 or At4g31760 or At4g33420 or At4g36430 or At4g37520 or At4g37530 or At5g05340 or At5g06720 or At5g06730 or At5g14130 or At5g15180 or At5g17820 or At5g19880 or At5g19890 or At5g22410 or At5g24070 or At5g39580 or At5g40150 or At5g42180 or At5g47000 or At5g51890 or At5g58390 or At5g58400 or At5g64100 or At5g64110 or At5g64120 or At5g66390 or At5g67400

9. aromatic-aminoacid decarboxylase  [SP:A8HQB6_CHLRE] (R00699_c)
   L-Phenylalanine_c -> Phenethylamine + CO2_c  (cytosol)
   Genes: CHLREDRAFT_116869

10. branched chain alpha-keto acid dehydrogenase E2 subunit (din3) (R05841_c), EC 2.3.1.-
   Phenylacetyl-CoA + Glycine_c <-> Phenylacetylglycine + CoA_c  (cytosol)
   Genes: CHLREDRAFT_165799 or CHLREDRAFT_173749 or CHLREDRAFT_76671